# Steroid degradation - Pseudomonas aeruginosa B136-33
KEGG pathway psg00984
Organism: Pseudomonas aeruginosa B136-33 (Prokaryotes > Bacteria > other Gammaproteobacteria > Pseudomonas)
Projected from a reference pathway through KEGG orthologs, so not all of it need apply to this organism.
Class: Metabolism > Xenobiotics biodegradation and metabolism

Reactions:
- Androsta-1,4-diene-3,17-dione => 9alpha-Hydroxyandrosta-1,4-diene-3,17-dione. Androsta-1,4-diene-3,17-dione + 2 Reduced ferredoxin + 2 H+ + Oxygen <=> 9alpha-Hydroxyandrosta-1,4-diene-3,17-dione + 2 Oxidized ferredoxin + H2O (R09860, EC 1.14.15.30). Catalysed by 3-ketosteroid 9alpha-monooxygenase subunit B: G655_23840.
- 3-[(3aS,4S,5R,7aS)-5-Hydroxy-7a-methyl-1-oxooctahydro-1H-inden-4-yl]-3-oxopropanoyl-CoA => Acetyl-CoA + (3aS,4S,5R,7aS)-5-Hydroxy-7a-methyl-1-oxooctahydro-1H-indene-4-carboxyl-CoA. 3-[(3aS,4S,5R,7aS)-5-Hydroxy-7a-methyl-1-oxooctahydro-1H-inden-4-yl]-3-oxopropanoyl-CoA + CoA <=> (3aS,4S,5R,7aS)-5-Hydroxy-7a-methyl-1-oxooctahydro-1H-indene-4-carboxyl-CoA + Acetyl-CoA (R13479, EC 2.3.1.16). Catalysed by acetyl-CoA acyltransferase: G655_07445, fadA (G655_09720), G655_10095.
- 9-Carboxy-6-methyl-3,7-dioxononanoyl-CoA => Acetyl-CoA + 7-Carboxy-4-methyl-5-oxoheptanoyl-CoA. 9-Carboxy-6-methyl-3,7-dioxononanoyl-CoA + CoA <=> 7-Carboxy-4-methyl-5-oxoheptanoyl-CoA + Acetyl-CoA (R13483, EC 2.3.1.16). Catalysed by acetyl-CoA acyltransferase: G655_07445, fadA, G655_10095.
- (25R)-3-Oxocholest-4-en-26-oyl-CoA <=> (25S)-3-Oxocholest-4-en-26-oyl-CoA (R13462, EC 5.1.99.4). Catalysed by alpha-methylacyl-CoA racemase: G655_19305.
- 3,24-Dioxocholest-4-en-26-oyl-CoA => Propanoyl-CoA + 3-Oxochol-4-en-24-oyl-CoA. 3,24-Dioxocholest-4-en-26-oyl-CoA + CoA <=> 3-Oxochol-4-en-24-oyl-CoA + Propanoyl-CoA (R13467, EC 2.3.1.16). Catalysed by acetyl-CoA acyltransferase: G655_07445, fadA, G655_10095.
- 3,22-Dioxochol-4-en-24-oyl-CoA => Acetyl-CoA + 3-Oxopregnene-20-carboxyl-CoA. 3,22-Dioxochol-4-en-24-oyl-CoA + CoA <=> 3-Oxopregnene-20-carboxyl-CoA + Acetyl-CoA (R13471, EC 2.3.1.16). Catalysed by acetyl-CoA acyltransferase: G655_07445, fadA, G655_10095.
